Cysteine Metabolism in Anaerostipes caccae DSM 14662
Subsystem of EMBL GEMs Anaerostipes caccae DSM 14662, a genome-scale metabolic model of Anaerostipes caccae DSM 14662. It holds 11 reactions and 9 genes.
The model file names no subsystems; reactions are grouped by the subsystem or pathway that their identifiers have in BiGG, VMH, KEGG or MetaCyc, so a group may be only a fragment of its pathway.

1. Alanyl aminopeptidase (cys-gly) (AMPTASECG), EC 3.4.13.18
   Cys-Gly + H2O -> L-Cysteine + Glycine  (cytosol)
   Genes: LCQ53_RS14095 or WP_006567294.1

2. Cysteine synthase  Thiosulfate (AHSERL4), EC 2.5.1.47, 2.5.1.49, 4.2.99.8
   O-Acetyl-L-serine + Reduced thioredoxin + Thiosulfate <-> Acetate + L-Cysteine + H+ + Sulfite + Oxidized thioredoxin  (cytosol)
   Genes: WP_006567303.1

3. Cysteine desulfurase (CYSDSF)
   L-Cysteine -> L-Alanine + Sulfur  (cytosol)
   Genes: LCQ53_RS14095

4. Sulfate adenyltransferase (SADT2), EC 2.7.7.4
   ATP + GTP + H2O + Sulfate -> Adenosine 5'-phosphosulfate + GDP + Phosphate + Diphosphate  (cytosol)
   Genes: tuf

5. Adenylyl-sulfate kinase (ADSK), EC 2.7.1.25
   Adenosine 5'-phosphosulfate + ATP -> ADP + H+ + 3'-Phosphoadenylyl sulfate  (cytosol)
   Genes: LCQ53_RS07205

6. Phosphoadenylyl-sulfate reductase (thioredoxin) (PAPSR), EC 1.8.4.8
   3'-Phosphoadenylyl sulfate + Reduced thioredoxin -> 2 H+ + Adenosine 3',5'-bisphosphate + Sulfite + Oxidized thioredoxin  (cytosol)
   Genes: WP_006567594.1 or WP_006567822.1

7. 3',5'-bisphosphate nucleotidase (BPNT), EC 3.1.3.7
   H2O + Adenosine 3',5'-bisphosphate -> AMP + Phosphate  (cytosol)

8. Serine O-acetyltransferase (SERAT), EC 2.3.1.30
   Acetyl-CoA + L-Serine <-> O-Acetyl-L-serine + CoA  (cytosol)
   Genes: WP_083774633.1

9. Cysteine synthase (CYSS), EC 2.5.1.65
   O-Acetyl-L-serine + Hydrogen sulfide -> Acetate + L-Cysteine + H+  (cytosol)
   Genes: WP_006567303.1

10. Cysteine synthase (CYSS_2), EC 2.5.1.47, 2.5.1.65
   O-Acetyl-L-serine + Hydrogen sulfide -> Acetate + L-Cysteine  (cytosol)
   Genes: WP_006567303.1

11. O-acetyl-L-serine sulfhydrylase (SLCYSS), EC 2.5.1.47
   O-Acetyl-L-serine + Thiosulfate -> Acetate + S-Sulfo-L-cysteine  (cytosol)
   Genes: WP_006567303.1 or WP_039946127.1

Genes: LCQ53_RS07205, WP_006567303.1, LCQ53_RS14095, WP_006567294.1, WP_006567594.1, WP_006567822.1, tuf, WP_083774633.1, WP_039946127.1